Porphyrin and chlorophyll metabolism in Gardnerella vaginalis
Subsystem of 2702.348 (emmamglass/Gardnerella-Interactions), a genome-scale metabolic model of Gardnerella vaginalis. It holds 10 reactions and 13 genes.
The model file names no subsystems; reactions are grouped by the subsystem or pathway that their identifiers have in BiGG, VMH, KEGG or MetaCyc, so a group may be only a fragment of its pathway.
The model names genes by KEGG entries, such as nfa:NFA_14400. These are probably homologs, not this organism's own genes.

reaction | equation | compartment | EC | gene rule | PMID
(S)-4-Amino-5-oxopentanoate 4,5-aminomutase | L-Glutamate1-semialdehyde <-> 5-Aminolevulinate | cytosol | 5.4.3.8 | nfa:NFA_14400 | -
adenosylcobyric acid synthase (glutamine-hydrolysing) | Adenosyl cobyrinate diamide + 4 H2O + 4 ATP + 4 L-Glutamine <-> Adenosylcobyric acid + 4 ADP + 4 Phosphate + 4 L-Glutamate + 4 H+ | cytosol | 6.3.5.10 | mfv:Mfer_0413 | -
FCLT | Protoporphyrin + Fe2+ <-> Heme + 2 H+ | cytosol | 4.99.1.1 | lrr:N134_08570 | -
CobT | Dimethylbenzimidazole + Nicotinate ribonucleotide <-> H+ + Niacin + alpha-Ribazole 5'-phosphate | cytosol | 2.4.2.21 | bpl:BURPS1106A_1037 | -
alpha-ribazole 5-phosphate phosphatase | alpha-Ribazole 5'-phosphate + H2O -> alpha-Ribazole + Phosphate | cytosol | 3.1.3.73 | aqg:HRU87_03200 or leq:BCB68_03430 or sri:SELR_20680 or thep:DYI95_010310 | -
Bilirubin:oxygen oxidoreductase | 2 Bilirubin + O2 -> 2 Biliverdin + 2 H2O | cytosol | 1.3.3.5 | pue:FV140_01735 | -
Anaerobic Cobalt Chelatase | Co2+ + Sirohydrochlorin <-> Cobalt-precorrin 2 + 2 H+ | cytosol | 4.99.1.3 | kal:KALB_1452 | -
S-Adenosyl-L-Methionine:Cobalt-Precorrin-5B (C1)-Methyltransferase | Cobalt-precorrin 5B + S-Adenosyl-L-methionine <-> Cobalt-precorrin 6 + S-Adenosyl-homocysteine + H+ | cytosol | 2.1.1.195 | pth:PTH_0951 or fpra:CG447_11805 | -
Uroporphyrinogen Iii Decarboxylase | UroporphyrinogenIII + 4 H+ -> CoproporphyrinogenIII + 4 CO2 | cytosol | 4.1.1.37 | lor:AYI71_04555 | -
RXN-10642 | UroporphyrinogenI + 4 H+ -> CoproporphyrinogenI + 4 CO2 | cytosol | 4.1.1.37 | lor:AYI71_04555 | -